folate transformations II in an organism or community that the file does not name
Subsystem of L_lactis_3A (DriesClose/Validation-PaRMMoSaHN), a genome-scale metabolic model of an organism or community that the file does not name. It holds 16 reactions and 6 genes.

reaction | equation | compartment | EC | gene rule | PMID
rxn00693_c0: 5-Methyltetrahydrofolate:L-homocysteine S-methyltransferase | Homocysteine + 5-Methyltetrahydrofolate -> L-Methionine + Tetrahydrofolate | cytosol | 2.1.1.13 | - | -
rxn00684_c0: 5,6,7,8-Tetrahydrofolate:NAD+ oxidoreductase | NAD + Tetrahydrofolate <-> H+ + NADH + Dihydrofolate | cytosol | 1.5.1.3, 1.5.1.4 | EABAIN_06130 | -
rxn00686_c0: 5,6,7,8-Tetrahydrofolate:NADP+ oxidoreductase | NADP + Tetrahydrofolate <-> H+ + NADPH + Dihydrofolate | cytosol | 1.5.1.3, 1.5.1.4 | EABAIN_06130 | -
rxn01601_c0: Dihydrofolate:NAD+ oxidoreductase | NAD + Dihydrofolate <-> H+ + NADH + Folate | cytosol | 1.5.1.3, 1.5.1.4 | EABAIN_06130 | -
rxn01602_c0: Dihydrofolate:NADP+ oxidoreductase | H+ + NADPH + Folate -> NADP + Dihydrofolate | cytosol | 1.5.1.3, 1.5.1.4 | EABAIN_06130 | -
rxn12649_c0: 5,6,7,8-tetrahydrofolate:NADP+ oxidoreductase | 2 H+ + 2 NADPH + Folate -> 2 NADP + Tetrahydrofolate | cytosol | 1.5.1.3, 1.5.1.4 | EABAIN_06130 | -
rxn00690_c0: Formate:tetrahydrofolate ligase (ADP-forming) | ATP + Formate + Tetrahydrofolate -> Phosphate + ADP + 10-Formyltetrahydrofolate | cytosol | 6.3.4.3 | EABAIN_05345 | -
rxn01211_c0: 5,10-Methenyltetrahydrofolate 5-hydrolase(decyclizing) | H2O + 5-10-Methenyltetrahydrofolate <-> H+ + 10-Formyltetrahydrofolate | cytosol | 3.5.4.9 | EABAIN_04590 | -
rxn00692_c0: 5,10-Methylenetetrahydrofolate:glycine hydroxymethyltransferase | H2O + Glycine + 5-10-Methylenetetrahydrofolate <-> L-Serine + Tetrahydrofolate | cytosol | 2.1.2.1 | EABAIN_03080 | -
rxn15964_c0: 5,10-methylenetetrahydromethanopterin:glycine hydroxymethyltransferase | L-Serine + H4MPT -> H2O + Glycine + 5,10-Methylenetetrahydromethanopterin | cytosol | 2.1.2.1 | EABAIN_03080 | - Closed in the default model.
rxn11007_c0: TMDSf | 5-10-Methylenetetrahydrofolate + dUMP + FMNH2 <-> H+ + FMN + Tetrahydrofolate + dTMP | cytosol | 2.1.1.45 | EABAIN_07955 | -
rxn14120_c0: 5,6,7,8-Tetrahydrofolate:NAD+ oxidoreductase | 2 H+ + 2 NADH + Folate -> 2 NAD + Tetrahydrofolate | cytosol | 1.5.1.3, 1.5.1.4 | EABAIN_06130 | -
rxn00907_c0: 5,10-methylenetetrahydrofolate:NADP+ oxidoreductase | NADP + 5-10-Methylenetetrahydrofolate <-> NADPH + 5-10-Methenyltetrahydrofolate | cytosol | 1.5.1.5 | EABAIN_04590 | -
rxn01520_c0: 5,10-Methylenetetrahydrofolate:dUMP C-methyltransferase | 5-10-Methylenetetrahydrofolate + dUMP -> Dihydrofolate + dTMP | cytosol | 2.1.1.45 | EABAIN_07955 | -
rxn01653_c0: 5-Formyltetrahydrofolate cyclo-ligase (ADP-forming) | ATP + 5-Formyltetrahydrofolate -> Phosphate + ADP + 5-10-Methenyltetrahydrofolate | cytosol | 6.3.3.2 | - | -
rxn16206_c0: 5-methyltetrahydropteroyltri-L-glutamate:L-selenohomocysteine Se-methyltransferase | 5-Methyltetrahydropteroyltri-L-glutamate + Selenohomocysteine <-> Tetrahydropteroyltri-L-glutamate + Selenomethionine | cytosol | 2.1.1.14 | EABAIN_06750 | -